reconC (resendislab/Modeling_Heterogeneity_Cancer_Metabolism_MICOM): genome-scale metabolic model of Homo sapiens
File A_C.xml in the GitHub repository resendislab/Modeling_Heterogeneity_Cancer_Metabolism_MICOM.

The model has 1032 reactions, 807 metabolites and 568 genes. Metabolites by compartment: cytoplasm 324, mitochondrion 145, extracellular space 102, boundary 91, peroxisome 57, endoplasmic reticulum 44, nucleus 29, lysosome 14, mitochondrial intermembrane space 1.

Subsystems (reactions, genes):
- Reactions with no subsystem: 152, 33
- Transport, extracellular: 128, 63
- Exchange/demand reaction: 91, 0
- Transport, mitochondrial: 85, 17
- Nucleotide interconversion: 70, 45
- Fatty acid oxidation: 50, 31
- Folate metabolism: 42, 10
- Transport, peroxisomal: 40, 4
- Cholesterol metabolism: 30, 22
- Valine, leucine, and isoleucine metabolism: 26, 25
- Transport, endoplasmic reticular: 25, 0
- Fatty acid synthesis: 22, 8
- Transport, nuclear: 20, 0
- Pentose phosphate pathway: 16, 12
- Glycerophospholipid metabolism: 16, 29
- Glycolysis/gluconeogenesis: 15, 40
- Transport, lysosomal: 14, 0
- Pyrimidine synthesis: 13, 10
- Tryptophan metabolism: 12, 15
- Urea cycle: 11, 7
- Inositol phosphate metabolism: 10, 32
- Purine synthesis: 9, 5
- Glycine, serine, alanine and threonine metabolism: 9, 9
- Pyrimidine catabolism: 9, 13
- Oxidative phosphorylation: 8, 98
- Lysine metabolism: 7, 2
- Sphingolipid metabolism: 7, 7
- Methionine and cysteine metabolism: 7, 9
- Arginine and Proline Metabolism: 6, 4
- Glutamate metabolism: 6, 8
- Squalene and cholesterol synthesis: 6, 7
- Propanoate metabolism: 5, 8
- Pyruvate metabolism: 5, 4
- Citric acid cycle: 5, 12
- Exchange and demand reactions: 4, 0
- Miscellaneous: 4, 13
- Vitamin A metabolism: 4, 0
- Purine catabolism: 4, 1
- Phosphatidylinositol phosphate metabolism: 4, 1
- Alanine and aspartate metabolism: 3, 4
- R group synthesis: 3, 0
- Galactose metabolism: 3, 4
- NAD metabolism: 3, 3
- Triacylglycerol synthesis: 2, 8
- ROS detoxification: 2, 1
- Fructose and mannose metabolism: 2, 3
- Glyoxylate and dicarboxylate metabolism: 2, 5
- Glutathione metabolism: 2, 6
- Eicosanoid metabolism: 2, 3
- Vitamin D metabolism: 2, 0
- Bile acid synthesis: 2, 4
- Tyrosine metabolism: 1, 2
- beta-Alanine metabolism: 1, 5
- Thiamine metabolism: 1, 0
- Cysteine Metabolism: 1, 1
- Vitamin B6 metabolism: 1, 1
- CoA synthesis: 1, 1
- Vitamin B2 metabolism: 1, 0

Biomass reaction protein component of biomass: 0.71619 L-alanine + 0.508867 L-argininium(1+) + 0.395779 L-asparagine + 0.499448 L-aspartate(1-) + 0.0659646 L-cysteine + 0.461756 L-glutamine + 0.546558 L-glutamate(1-) + 0.7633 glycine + 0.179051 L-histidine + 0.405212 L-isoleucine + 0.77272 L-leucine + 0.838683 L-lysinium(1+) + 0.216742 L-methionine + 0.367521 L-phenylalanine + 0.584249 L-proline + 0.555992 L-serine + 0.442904 L-threonine + 0.018847 L-tryptophan + 0.226161 L-tyrosine + 0.499448 L-valine + 29.2504 ATP(4-) + 29.2504 water => protein component of biomass + 29.2504 ADP(3-) + 29.2504 hydrogenphosphate + 29.2504 proton

Biomass reaction lipid component of biomass: 0.21032 cholesterol + 0.120186 cardiolipin + 0.240361 1-phosphatidyl-1D-myo-inositol(1-) + 1.59237 phosphatidylcholine + 0.570866 phosphatidylethanolamine + 0.0300412 phosphatidylglycerol(1-) + 0.180268 sphingomyelin d18:1(1+) + 0.0600928 phosphatidyl-L-serine(1-) => lipid component of biomass